Valine, leucine and isoleucine degradation in an organism or community that the file does not name
Subsystem of bin6.mdl (vicru93/Community-scale-metabolic-modelling-in-AD), a genome-scale metabolic model of an organism or community that the file does not name. It holds 3 reactions and 6 genes.
The model file names no subsystems; reactions are grouped by the subsystem or pathway that their identifiers have in BiGG, VMH, KEGG or MetaCyc, so a group may be only a fragment of its pathway.

- 2-Oxoglutarate + L-Isoleucine ⇌ L-Glutamate + 3MOP in the cytosol. L-Isoleucine:2-oxoglutarate aminotransferase (EC 2.6.1.42), encoded by bin6.fa_assembly.RAST.CDS.962_mRNA and bin6.fa_assembly.RAST.CDS.1096 and bin6.fa_assembly.RAST.CDS.1096_mRNA and bin6.fa_assembly.RAST.CDS.1097_mRNA and bin6.fa_assembly.RAST.CDS.962 and bin6.fa_assembly.RAST.CDS.1097.
- 2-Oxoglutarate + L-Valine ⇌ L-Glutamate + 3-Methyl-2-oxobutanoate in the cytosol. L-Valine:2-oxoglutarate aminotransferase (EC 2.6.1.42, 2.6.1.6), encoded by bin6.fa_assembly.RAST.CDS.962_mRNA and bin6.fa_assembly.RAST.CDS.1096 and bin6.fa_assembly.RAST.CDS.1096_mRNA and bin6.fa_assembly.RAST.CDS.1097_mRNA and bin6.fa_assembly.RAST.CDS.962 and bin6.fa_assembly.RAST.CDS.1097.
- 2-Oxoglutarate + L-Leucine ⇌ L-Glutamate + 4MOP in the cytosol. L-Leucine:2-oxoglutarate aminotransferase (EC 2.6.1.67, 2.6.1.42, 2.6.1.6), encoded by bin6.fa_assembly.RAST.CDS.962_mRNA and bin6.fa_assembly.RAST.CDS.1096 and bin6.fa_assembly.RAST.CDS.1096_mRNA and bin6.fa_assembly.RAST.CDS.1097_mRNA and bin6.fa_assembly.RAST.CDS.962 and bin6.fa_assembly.RAST.CDS.1097.